Cardiolipin Biosynthesis CL(14:1(11Z)/14:1(9Z)/18:1(11Z)/20:1(13Z)) (PW009641)

Organism: Saccharomyces cerevisiae S288C
Source: YMDB

Reactions of these enzymes among the pathway's metabolites
1. PA(14:1(11Z)/14:1(9Z)) + Hydrogen Ion + Cytidine triphosphate => Pyrophosphate + CDP-DG(14:1(11Z)/14:1(9Z)); enzyme: Phosphatidate cytidylyltransferase (CDS1), Phosphatidate cytidylyltransferase, mitochondrial (TAM41)
2. CDP-DG(14:1(11Z)/14:1(9Z)) + Glycerol 3-phosphate => PGP(16:0/16:0) + Hydrogen Ion + Cytidine monophosphate; enzyme: CDP-diacylglycerol--glycerol-3-phosphate 3-phosphatidyltransferase (PGS1)
3. PGP(16:0/16:0) + water => phosphate + PG(16:0/16:0); enzyme: Phosphatidylglycerophosphatase GEP4, mitochondrial (GEP4)
4. PG(16:0/16:0) + CDP-DG(18:1(11Z)/20:1(13Z)) => Cytidine monophosphate + Hydrogen Ion + CL(14:1(11Z)/14:1(9Z)/18:1(11Z)/20:1(13Z)); enzyme: Cardiolipin synthase (CRD1)
5. CL(14:1(11Z)/14:1(9Z)/18:1(11Z)/20:1(13Z)) => 1-MLCL(0:0/16:0/16:0/16:0); enzyme: Cld1p (N1P9W4)
6. 2-MLCL(16:0/16:0/16:0/0:0) => CL(14:1(11Z)/14:1(9Z)/18:1(11Z)/20:1(13Z)); enzyme: Taz1p (N1NWI7)

Proteins
Probable 1-acyl-sn-glycerol-3-phosphate acyltransferase (SLC1, YDL052C, P33333); Glycerol-3-phosphate O-acyltransferase 1 (GPT1, YBL011W, P32784); Glycerol-3-phosphate O-acyltransferase 2 (GPT2, YKR067W, P36148); Lysophospholipid acyltransferase (ALE1, YOR175C, Q08548); CDP-diacylglycerol--glycerol-3-phosphate 3-phosphatidyltransferase (PGS1, YCL004W, P25578); Phosphatidate cytidylyltransferase (CDS1, YBR029C, P38221); Cardiolipin synthase (CRD1, YDL142C, Q07560); Lipase 5 (TGL5, YOR081C, Q12043); Lipase 4 (TGL4, YKR089C, P36165); Phosphatidylglycerophosphatase GEP4, mitochondrial (GEP4, YHR100C, P38812); Taz1p (N1NWI7); Cld1p (N1P9W4); Mitochondrial distribution and morphology protein 35 (MDM35, YKL053C-A, O60200); Mitochondrial distribution and morphology protein 10 (MDM10, YAL010C, P18409); Maintenance of mitochondrial morphology protein 1 (MMM1, YLL006W, P41800); Mitochondrial distribution and morphology protein 34 (MDM34, YGL219C, P53083); Phosphatidate cytidylyltransferase, mitochondrial (TAM41, YGR046W, P53230); Protein UPS1, mitochondrial (UPS1, YLR193C, Q05776); Lysophosphatidic acid:oleoyl-CoA acyltransferase 1 (LOA1, YPR139C, Q06508); Mitochondrial distribution and morphology protein 12 (MDM12, YOL009C, Q92328)

Metabolites
Coenzyme A; Glycerol 3-phosphate; Pyrophosphate; LPA(16:0/0:0); Cytidine triphosphate; Palmityl-CoA; Dihydroxyacetone phosphate; Cytidine monophosphate; NADPH; NADP; hexadec-2-enoyl-CoA; palmitoyl-CoA; hydron; water; phosphate; PA(16:0/16:1(9Z)); CL(14:1(11Z)/14:1(9Z)/18:1(11Z)/20:1(13Z)); 1-MLCL(0:0/16:0/16:0/16:0); 2-MLCL(16:0/16:0/16:0/0:0); CDP-DG(14:1(11Z)/14:1(9Z)); CDP-DG(18:1(11Z)/20:1(13Z)); PA(14:1(11Z)/14:1(9Z)); PGP(16:0/16:0); PG(16:0/16:0); Glycerone phosphate